Ascorbate and aldarate metabolism in Lactobacillus rhamnosus LRHMDP2
Subsystem of AGORA2 Lactobacillus rhamnosus LRHMDP2, a genome-scale metabolic model of Lactobacillus rhamnosus LRHMDP2, version 2.01. It holds 4 reactions and 3 genes.
Reactions are grouped by the subsystem they have in other AGORA2 strains.

1. L-ascorbate 6-phosphate lactonase, EC 3.1.1.-
   L-ascorbate-6-phosphate + H2O → 3-keto-L-gulonate-6-phosphate + H+  (cytoplasm)
   Genes: LRHMDP2_RS07450

2. glucarate dehydratase, EC 4.2.1.40
   D-glucarate(2-) → 5-Dehydro-4-deoxy-D-glucarate + H2O  (cytoplasm)
   Genes: WP_005716952.1

3. D-glucarate hydro-lyase, EC 4.2.1.40
   D-glucarate(2-) → 2-Dehydro-3-deoxy-D-glucarate + H2O  (cytoplasm)
   Genes: WP_005716952.1

4. L-Gulono-1,4-lactone lactonohydrolase
   L-gulono-1,4-lactone + H2O ⇌ L-gulonate + H+  (cytoplasm)
   Genes: WP_005717173.1

Genes: LRHMDP2_RS07450, WP_005716952.1, WP_005717173.1